One subsystem of 486.36 (emmamglass/Bacterial_Pathogens_GENRE_Database), a genome-scale metabolic model of Neisseria lactamica: 24 reactions and 29 genes.
The model file names no subsystems; reactions are grouped by the subsystem or pathway that their identifiers have in BiGG, VMH, KEGG or MetaCyc, so a group may be only a fragment of its pathway.
Identifiers like pth:PTH_0951 are KEGG genes, often of other species, which seem to stand in for this genome's matching genes.

1. S-Adenosyl-L-Methionine:Cobalt-Precorrin-5B (C1)-Methyltransferase, EC 2.1.1.195
   S-Adenosyl-L-methionine + Cobalt-precorrin 5B <-> S-Adenosyl-homocysteine + H+ + Cobalt-precorrin 6  (cytosol)
   Genes: pth:PTH_0951 or fpra:CG447_11805 or fpr:FP2_02770

2. rxn07588, EC 2.1.1.-, 2.1.1.132
   S-Adenosyl-L-methionine + Cobalt-precorrin 6B <-> Cobalt-precorrin 7 + S-Adenosyl-homocysteine + H+  (cytosol)
   Genes: hpar:AL518_20325

3. Uroporphyrinogen Methyltransferase, EC 2.1.1.107
   2 S-Adenosyl-L-methionine + UroporphyrinogenIII <-> 2 S-Adenosyl-homocysteine + H+ + Precorrin 2  (cytosol)
   Genes: nla:NLA_9930 or nla:NLA_14520

4. S-Adenosyl-L-methionine:uroporphyrin-III C-methyltransferase, EC 1.3.1.76
   Precorrin 2 + NAD <-> Sirohydrochlorin + NADH + 2 H+  (cytosol)
   Genes: nla:NLA_9930

5. Sirohydrochlorin Ferrochelatase, EC 4.99.1.4
   Sirohydrochlorin + Fe2+ <-> Siroheme + 2 H+  (cytosol)
   Genes: nla:NLA_9930

6. Anaerobic Cobalt Chelatase, EC 4.99.1.3
   Co2+ + Sirohydrochlorin <-> Cobalt-precorrin 2 + 2 H+  (cytosol)
   Genes: kal:KALB_1452

7. Ferroxidase, Iron Ii:Oxygen Oxidoreductase, EC 1.16.3.1
   O2 + 4 Fe2+ + 4 H+ <-> 4 fe3 + 2 H2O  (cytosol)
   Genes: mgy:MGMSRv2__0909 or nme:NMB1206 or nma:NMA1377

8. rxn11665
   Mg-Protoporphyrin IX 13-monomethyl ester + H2O + A <-> 13(1)-Hydroxy-Mg-protoporphyrin IX 13-monomethyl ester + AH2  (cytosol)
   Genes: dti:Desti_0268 or metz:METMT2_0097 or cyj:Cyan7822_3999

9. rxn11666
   13(1)-Hydroxy-Mg-protoporphyrin IX 13-monomethyl ester + A <-> 13(1)-Oxo-Mg-protoporphyrin IX 13-monomethyl ester + AH2  (cytosol)
   Genes: dti:Desti_0268 or metz:METMT2_0097 or cyj:Cyan7822_3999

10. rxn11667
   13(1)-Oxo-Mg-protoporphyrin IX 13-monomethyl ester + A <-> Divinylprotochlorophyllide + AH2  (cytosol)
   Genes: dti:Desti_0268 or metz:METMT2_0097 or cyj:Cyan7822_3999

11. CobT, EC 2.4.2.21
   Dimethylbenzimidazole + Nicotinate ribonucleotide <-> H+ + Niacin + alpha-Ribazole 5'-phosphate  (cytosol)
   Genes: bpl:BURPS1106A_1037 or bpsa:BBU_1201

12. alpha-ribazole 5-phosphate phosphatase, EC 3.1.3.73
   alpha-Ribazole 5'-phosphate + H2O -> alpha-Ribazole + Phosphate  (cytosol)
   Genes: kre:GWK63_00375

13. RXN-10642, EC 4.1.1.37
   UroporphyrinogenI + 4 H+ -> CoproporphyrinogenI + 4 CO2  (cytosol)
   Genes: nla:NLA_14490

14. Hydroxymethylbilane hydro-lyase(cyclizing), EC 4.2.1.75
   Hydroxymethylbilane <-> UroporphyrinogenIII + H2O  (cytosol)
   Genes: nla:NLA_14530

15. Uroporphyrinogen Iii Decarboxylase, EC 4.1.1.37
   4 H+ + UroporphyrinogenIII -> 4 CO2 + CoproporphyrinogenIII  (cytosol)
   Genes: nla:NLA_14490

16. Coproporphyrinogen-Iii:S-Adenosyl-L-Methionine Oxidoreductase(Decarboxylating), EC 1.3.98.3, 1.3.99.22
   CoproporphyrinogenIII + 2 S-Adenosyl-L-methionine <-> ProtoporphyrinogenIX + 2 CO2 + 2 L-Methionine + 2 5'-Deoxyadenosine  (cytosol)
   Genes: sth:STH483 or nla:NLA_4350

17. Protoporphyrinogen-IX:oxygen oxidoreductase, EC 1.3.3.4
   3 O2 + 2 ProtoporphyrinogenIX <-> 6 H2O + 2 Protoporphyrin  (cytosol)

18. FCLT, EC 4.99.1.1
   Protoporphyrin + Fe2+ <-> Heme + 2 H+  (cytosol)
   Genes: nla:NLA_15160

19. Magnesium-protoporphyrin IX chelatase, EC 6.6.1.1
   Mg + H2O + ATP + Protoporphyrin <-> Mg-protoporphyrin IX + ADP + Phosphate + 3 H+  (cytosol)
   Genes: nno:NONO_c55210

20. (S)-4-Amino-5-oxopentanoate 4,5-aminomutase, EC 5.4.3.8
   L-Glutamate1-semialdehyde <-> 5-Aminolevulinate  (cytosol)
   Genes: nla:NLA_18090 or nfa:NFA_14400

21. 5-Aminolevulinate hydro-lyase(adding 5-aminolevulinate and, EC 4.2.1.24
   2 5-Aminolevulinate -> 2 H2O + H+ + Porphobilinogen  (cytosol)
   Genes: nla:NLA_14280

22. (4-[2-carboxyethyl]-3-[carboxymethyl]pyrrol-2-yl)methyltransferase (hydrolysing), EC 2.5.1.61, 4.3.1.8
   4 Porphobilinogen + H2O -> 4 NH3 + Hydroxymethylbilane  (cytosol)
   Genes: nla:NLA_17010

23. Glutamate--Trna Ligase, EC 6.1.1.17, 6.1.1.24
   tRNA-Glu + ATP + L-Glutamate <-> L-Glutamyl-tRNA-Glu + PPi + AMP + H+  (cytosol)
   Genes: nla:NLA_20550 or apv:Apar_1332

24. L-Glutamate-Semialdehyde: Nadp+ Oxidoreductase(L-Glutamyl-Trna(Glu)-Forming), EC 1.2.1.70
   NADPH + H+ + L-Glutamyl-tRNA-Glu <-> NADP + L-Glutamate1-semialdehyde + tRNA-Glu  (cytosol)
   Genes: nla:NLA_16580

Subsystem: Porphyrin and chlorophyll metabolism